One subsystem of AGORA2 Bifidobacterium bifidum ATCC 29521, a genome-scale metabolic model of Bifidobacterium bifidum ATCC 29521, version 2.01: 3 reactions and 9 genes.

- L-Arogenate + Nicotinamide adenine dinucleotide ⇌ Carbon dioxide + Nicotinamide adenine dinucleotide - reduced + L-tyrosine in the cytosol. Arogenate dehydrogenase (NAD+) (EC 1.3.1.43), encoded by BBBF_RS03010.
- L-Arogenate + Nicotinamide adenine dinucleotide phosphate ⇌ Carbon dioxide + Nicotinamide adenine dinucleotide phosphate - reduced + L-tyrosine in the cytosol. Arogenate dehydrogenase (NADP+) (EC 1.3.1.78), encoded by BBBF_RS03010.
- 2-Oxoglutarate + L-tyrosine ⇌ 3-(4-hydroxyphenyl)pyruvate + L-glutamate in the cytosol. Tyrosine Transaminase (EC 2.6.1.1, 2.6.1.5, 2.6.1.57, 2.6.1.9), encoded by (BBBF_RS01495 or BBBF_RS02210 or BBBF_RS04220 or BBBF_RS05930 or BBBF_RS08325 or BBBF_RS01665 or BBBF_RS01310) or BBBF_RS01495 or (BBBF_RS02615 and unknown gene).

Genes: BBBF_RS03010, BBBF_RS01495, BBBF_RS02210, BBBF_RS04220, BBBF_RS05930, BBBF_RS08325, BBBF_RS01665, BBBF_RS01310, BBBF_RS02615

Subsystem: Tyrosine metabolism